AGORA2 Ruminococcaceae nov ERR1022448, a genome-scale metabolic model of Ruminococcaceae nov ERR1022448: subsystems with one or two reactions

Fatty acid oxidation
1. Acetyl Coenzyme A Acp Transacylase, EC 2.3.1.38
   acyl carrier protein + Acetyl-CoA ⇌ Acetyl-ACP + CoA  (cytosol)
   Genes: ERR1022448.contigs.RAST.CDS.971 and ERR1022448.contigs.RAST.CDS.1701
2. Malonyl Coenzyme A-Acp Transacylase, EC 2.3.1.85
   acyl carrier protein + Malonyl-CoA ⇌ CoA + Malonyl-[acyl-carrier protein]  (cytosol)
   Genes: ERR1022448.contigs.RAST.CDS.1702

Glutathione metabolism
1. Alanyl Aminopeptidase (Cys-Gly), EC 3.4.11.1, 3.4.11.2, 3.4.11.23, 3.4.13.-, 3.4.13.18
   L-cysteinylglycine + H2O → L-cysteine + Glycine  (cytosol)
   Genes: ERR1022448.contigs.RAST.CDS.2121 or ERR1022448.contigs.RAST.CDS.1298
2. glutathione disulfide reductase, EC 1.8.1.7
   2 Reduced glutathione + NADP+ ⇌ Oxidized glutathione + H+ + NADPH  (cytosol)

Beta-alanine metabolism
1. Aspartate 1-Decarboxylase, EC 4.1.1.11, 4.1.1.15
   L-aspartate + H+ → beta-alanine + CO2  (cytosol)
   Genes: ERR1022448.contigs.RAST.CDS.1604

Benzoate degradation
1. 4-carboxymuconolactone decarboxylase, EC 4.1.1.44
   2-Carboxy-2,5-dihydro-5-oxofuran-2-acetate + H+ → 5-Oxo-4,5-dihydrofuran-2-acetate + CO2  (cytosol)
   Genes: ERR1022448.contigs.RAST.CDS.1363

Nucleotide sugar metabolism
1. Glucose-1-Phosphate Thymidylyltransferase, EC 2.7.7.24
   dTTP + D-Glucose 1-phosphate + H+ → dTDP-glucose(2-) + Diphosphate  (cytosol)
   Genes: ERR1022448.contigs.RAST.CDS.1936
2. DTDPglucose 4, 6-Dehydratase, EC 4.2.1.46
   dTDP-glucose(2-) → dTDP-4-dehydro-6-deoxy-alpha-D-glucose(2-) + H2O  (cytosol)
   Genes: ERR1022448.contigs.RAST.CDS.1937

tRNA Charging
1. glutamyl-tRNA reductase, EC 1.2.1.70
   L-Glutamyl-tRNA(Glu) + H+ + NADPH → L-Glutamate 1-semialdehyde + NADP+ + tRNA (Glu)  (cytosol)
   Genes: ERR1022448.contigs.RAST.CDS.1660
2. Glutamyl-tRNA synthetase, EC 6.1.1.17
   ATP + L-glutamate + tRNA (Glu) → AMP + L-Glutamyl-tRNA(Glu) + Diphosphate  (cytosol)
   Genes: ERR1022448.contigs.RAST.CDS.519

Tetrahydrobiopterin metabolism
1. GTP Cyclohydrolase I, EC 3.5.4.16
   GTP + H2O → 7,8-dihydroneopterin 3-triphosphate(4-) + Formate + H+  (cytosol)
   Genes: ERR1022448.contigs.RAST.CDS.2509

Miscellaneous
1. Carboxylic Acid Dissociation, EC 4.2.1.1
   CO2 + H2O ⇌ H+ + Bicarbonate  (cytosol)

Squalene and cholesterol synthesis
1. Isopentenyl-Diphosphate D-Isomerase, EC 5.3.3.2
   Isopentenyl diphosphate ⇌ Dimethylallyl diphosphate  (cytosol)

Oxidative phosphorylation
1. Inorganic Diphosphatase, EC 3.6.1.1
   H2O + Diphosphate → H+ + 2 phosphate  (cytosol)
   Genes: ERR1022448.contigs.RAST.CDS.1923

Glyoxylate and dicarboxylate metabolism
1. L(+)-tartrate dehydratase, EC 4.2.1.32
   L-tartrate → H2O + Oxaloacetate  (cytosol)
   Genes: ERR1022448.contigs.RAST.CDS.587 or ERR1022448.contigs.RAST.CDS.1707

Lipopolysaccharide biosynthesis
1. dTDP-4-dehydrorhamnose reductase, reversible, EC 1.1.1.133
   dTDP-4-dehydro-6-deoxy-L-mannose(2-) + H+ + NADPH ⇌ dTDP-L-rhamnose + NADP+  (cytosol)
   Genes: ERR1022448.contigs.RAST.CDS.1938

ROS detoxification
1. hydrogen peroxide reductase (thioredoxin), EC 1.11.1.7
   Hydrogen peroxide + Reduced thioredoxin → 2 H2O + Oxidized thioredoxin  (cytosol)
   Genes: ERR1022448.contigs.RAST.CDS.1766

Sulfur metabolism
1. Thioredoxin reductase (EC 1.8.1.9)
   H+ + NADPH + Oxidized thioredoxin ⇌ NADP+ + Reduced thioredoxin  (cytosol)
   Genes: ERR1022448.contigs.RAST.CDS.2430

Pentose and glucuronate interconversions
1. xylose isomerase, EC 5.3.1.5
   aldehydo-D-xylose ⇌ D-xylulose  (cytosol)
   Genes: ERR1022448.contigs.RAST.CDS.843